SRR9222422.asm1 (Gibbons-Lab/2021_microbiome_course_data): Glycine and Serine Metabolism
Organism: an organism or community that the file does not name
11 reactions and 12 genes.
The model file names no subsystems; reactions are grouped by the subsystem or pathway that their identifiers have in BiGG, VMH, KEGG or MetaCyc, so a group may be only a fragment of its pathway.

reaction | equation | compartment | EC | gene rule | PMID
AGTi: Alanine glyoxylate aminotransferase  irreversible | L-Alanine + Glyoxylate ⇌ Glycine + Pyruvate | cytosol | 2.6.1.44 | k79_84_2 | -
GHMT2r: Glycine hydroxymethyltransferase, reversible | L-Serine + 5,6,7,8-Tetrahydrofolate ⇌ Glycine + H2O + 5,10-Methylenetetrahydrofolate | cytosol | 2.1.2.1 | k79_33_27 | -
AHGDx: (S)-alpha-hydroxyglutarate dehydrogenase | (S)-2-Hydroxyglutarate + Nicotinamide adenine dinucleotide ⇌ 2-Oxoglutarate + H+ + Nicotinamide adenine dinucleotide - reduced | cytosol | 1.1.1.272, 1.1.1.399 | - | -
GLYCK2: Glycerate kinase | ATP + (R)-Glycerate → D-Glycerate 2-phosphate + ADP + H+ | cytosol | 2.7.1.165, 2.7.1.31 | k79_72_55 | -
PGCD: Phosphoglycerate dehydrogenase | 3-Phospho-D-glycerate + Nicotinamide adenine dinucleotide → 3-Phosphohydroxypyruvate + H+ + Nicotinamide adenine dinucleotide - reduced | cytosol | 1.1.1.95 | k79_79_10 | -
PSERT: Phosphoserine transaminase | 3-Phosphohydroxypyruvate + L-Glutamate → 2-Oxoglutarate + O-Phospho-L-serine | cytosol | 2.6.1.52 | k79_84_2 | -
PSP_L: Phosphoserine phosphatase (L-serine) | H2O + O-Phospho-L-serine → Phosphate + L-Serine | cytosol | 3.1.3.3 | k79_36_3 or k79_5_39 or k79_84_37 or k79_87_106 | -
SERD_L: L-serine deaminase | L-Serine → Ammonium + Pyruvate | cytosol | 4.3.1.15, 4.3.1.17, 4.3.1.19 | k79_123_41 or k79_87_15 | -
SARCOX: Sarcosine oxidase | H2O + O2 + Sarcosine → Formaldehyde + Glycine + Hydrogen peroxide | cytosol | 1.5.3.1 | k79_85_15 | -
SERD_D: D-serine deaminase | D-Serine → Ammonium + Pyruvate | cytosol | 4.3.1.18 | k79_123_41 | -
THRD: L-threonine dehydrogenase | Nicotinamide adenine dinucleotide + L-Threonine → L-2-Amino-3-oxobutanoate + H+ + Nicotinamide adenine dinucleotide - reduced | cytosol | 1.1.1.103 | k79_5_67 | -

Genes: k79_84_2, k79_33_27, k79_72_55, k79_79_10, k79_36_3, k79_5_39, k79_84_37, k79_87_106, k79_85_15, k79_123_41, k79_87_15, k79_5_67